4-nitrotoluene degradation I in an organism or community that the file does not name
Subsystem of NM10 (wtscott31/megasphaera-mjr8396c-gem), a genome-scale metabolic model of an organism or community that the file does not name. It holds 5 reactions and 1 gene.

1. Benzaldehyde:NAD+ oxidoreductase, EC 1.2.1.29
   H2O + NAD + Benzaldehyde <=> 2 H+ + NADH + Benzoate  (cytosol)
   Genes: APHY01000022_1_105

2. Gentisate aldehyde:NAD+ oxidoreductase, EC 1.2.1.29
   H2O + NAD + Gentisate aldehyde <=> 2 H+ + NADH + Gentisate  (cytosol)
   Genes: APHY01000022_1_105

3. 4-Hydroxyphenylacetaldehyde:NAD+ oxidoreductase, EC 1.2.1.29
   H2O + NAD + 4-Hydroxyphenylacetaldehyde <=> 2 H+ + NADH + 4-Hydroxyphenylacetate  (cytosol)
   Genes: APHY01000022_1_105

4. 3,4-Dihydroxyphenylacetaldehyde:NAD+ oxidoreductase, EC 1.2.1.3
   H2O + NAD + Protocatechuatealdehyde <=> 2 H+ + NADH + Homoprotocatechuate  (cytosol)
   Genes: APHY01000022_1_105

5. p-cumic aldehyde:NAD+ oxidoreductase, EC 1.2.1.29
   H2O + NAD + Cuminaldehyde <=> 2 H+ + NADH + p-Cumate  (cytosol)
   Genes: APHY01000022_1_105